Cell wall biosynthesis in Helicobacter pylori R055a
Subsystem of AGORA2 Helicobacter pylori R055a, a genome-scale metabolic model of Helicobacter pylori R055a, version 2.01. It holds 35 reactions and 26 genes.
Reactions are grouped by the subsystem they have in other AGORA2 strains.

1. R07384
   CMP + 2 H+ + Plasmenylethanolamine ⇌ 1-Alkenyl-2-acylglycerol + CDP-ethanolamine(1-)  (cytoplasm)
   Genes: WP_000967100.1 or OUQ_RS06095

2. Ethanolamine ammonia-lyase, EC 4.3.1.7
   Ethanolamine → Acetaldehyde + Ammonium  (cytoplasm)
   Genes: WP_000893921.1 or OUQ_RS08395

3. glucosamine-1-phosphate N-acetyltransferase, EC 2.3.1.157
   Acetyl-CoA + D-Glucosamine 1-phosphate → N-Acetyl-D-glucosamine 1-phosphate + CoA + H+  (cytoplasm)
   Genes: 1145117.3.547_5_4.peg

4. glutamine synthetase (uaaAgld), EC 6.3.1.2
   ATP + Ammonium + Undecaprenyl-diphospho-N-acetylmuramoyl-(N-acetylglucosamine)-L-alanyl-D-glutamyl-L-lysyl-D-alanyl-D-alanine → ADP + H+ + phosphate + Undecaprenyl-diphospho-N-acetylmuramoyl-(N-acetylglucosamine)-L-alanyl-D-glutaminyl-L-lysyl-D-alanyl-D-alanine  (cytoplasm)
   Genes: OUQ_RS06175

5. Hexadecanoyl(palmitoyl)-glycerol-3-phosphate O-acyltransferase
   Glycerol 3-phosphate + fa6coa,Iso-C16:0 CoA Isohexadecanoyl-CoA ⇌ 1-hexadecanoyl-sn-glycerol 3-phosphate + CoA  (cytoplasm)
   Genes: WP_001915843.1 or (OUQ_RS02620 and OUQ_RS04250)

6. phosphoglucosamine mutase, EC 5.4.2.10
   D-Glucosamine 1-phosphate ⇌ D-Glucosamine 6-phosphate  (cytoplasm)
   Genes: 1145117.3.1470_3.peg or 1145117.3.246_3.peg

7. Stearoyl-glycerol-3-phosphate O-acyltransferase
   Glycerol 3-phosphate + Stearoyl-CoA (n-C18:0CoA) → 1-octadecanoyl-sn-glycerol 3-phosphate + CoA  (cytoplasm)
   Genes: WP_001915843.1 or (OUQ_RS02620 and OUQ_RS04250)

8. Tetradecanoyl-CoA(myristoyl)-glycerol-3-phosphate O-acyltransferase
   Glycerol 3-phosphate + Tetradecanoyl-CoA (n-C14:0CoA) ⇌ 1-tetradecanoyl-sn-glycerol 3-phosphate + CoA  (cytoplasm)
   Genes: WP_001915843.1 or (OUQ_RS02620 and OUQ_RS04250)

9. DTDP-4-Dehydrorhamnose 3, 5-Epimerase, EC 5.1.3.13
   dTDP-4-dehydro-6-deoxy-alpha-D-glucose(2-) → dTDP-4-dehydro-6-deoxy-L-mannose(2-)  (cytoplasm)

10. myristoyl-lipoteichoic acid synthesis (n=24), linked, N-acetylglucosamine substituted, EC 2.7.8.-
   Myristoyllipoteichoic acid (n=24), linked, unsubstituted + 24 UDP-N-acetyl-alpha-D-glucosamine(2-) ⇌ 24 H+ + Myristoyllipoteichoic acid (n=24), linked, N-acetyl-D-glucosamine + 24 UDP  (cytoplasm)
   Genes: OUQ_RS03225

11. palmitoyl-lipoteichoic acid synthesis (n=24), linked, N-acetylglucosamine substituted, EC 2.7.8.-
   Palmitoyllipoteichoic acid (n=24), linked, unsubstituted + 24 UDP-N-acetyl-alpha-D-glucosamine(2-) ⇌ 24 H+ + Palmitoyllipoteichoic acid (n=24), linked, N-acetyl-D-glucosamine + 24 UDP  (cytoplasm)
   Genes: OUQ_RS03225

12. stearoyl-lipoteichoic acid synthesis (n=24), linked, N-acetylglucosamine substituted, EC 2.7.8.-
   Stearoyllipoteichoic acid (n=24), linked, unsubstituted + 24 UDP-N-acetyl-alpha-D-glucosamine(2-) ⇌ 24 H+ + Stearoyllipoteichoic acid (n=24), linked, N-acetyl-D-glucosamine + 24 UDP  (cytoplasm)
   Genes: OUQ_RS03225

13. anteisopentadecanoyl-lipoteichoic acid synthesis (n=24), linked, N-acetylglucosamine substituted, EC 2.7.8.-
   Anteisopentadecanoyllipoteichoic acid (n=24), linked, unsubstituted + 24 UDP-N-acetyl-alpha-D-glucosamine(2-) ⇌ Anteisopentadecanoyllipoteichoic acid (n=24), linked, N-acetyl-D-glucosamine + 24 H+ + 24 UDP  (cytoplasm)
   Genes: OUQ_RS03225

14. anteisoheptadecanoyl-lipoteichoic acid synthesis (n=24), linked, N-acetylglucosamine substituted, EC 2.7.8.-
   Anteisoheptadecanoyllipoteichoic acid (n=24), linked, unsubstituted + 24 UDP-N-acetyl-alpha-D-glucosamine(2-) ⇌ Anteisoheptadecanoyllipoteichoic acid (n=24), linked, N-acetyl-D-glucosamine + 24 H+ + 24 UDP  (cytoplasm)
   Genes: OUQ_RS03225

15. isotetradecanoyl-lipoteichoic acid synthesis (n=24), linked, N-acetylglucosamine substituted, EC 2.7.8.-
   Isotetradecanoyllipoteichoic acid (n=24), linked, unsubstituted + 24 UDP-N-acetyl-alpha-D-glucosamine(2-) ⇌ 24 H+ + Isotetradecanoyllipoteichoic acid (n=24), linked, N-acetyl-D-glucosamine + 24 UDP  (cytoplasm)
   Genes: OUQ_RS03225

16. isopentadecanoyl-lipoteichoic acid synthesis (n=24), linked, N-acetylglucosamine substituted, EC 2.7.8.-
   Isopentadecanoyllipoteichoic acid (n=24), linked, unsubstituted + 24 UDP-N-acetyl-alpha-D-glucosamine(2-) ⇌ 24 H+ + Isopentadecanoyllipoteichoic acid (n=24), linked, N-acetyl-D-glucosamine + 24 UDP  (cytoplasm)
   Genes: OUQ_RS03225

17. isohexadecanoyl-lipoteichoic acid synthesis (n=24), linked, N-acetylglucosamine substituted, EC 2.7.8.-
   Isohexadecanoyllipoteichoic acid (n=24), linked, unsubstituted + 24 UDP-N-acetyl-alpha-D-glucosamine(2-) ⇌ 24 H+ + Isohexadecanoyllipoteichoic acid (n=24), linked, N-acetyl-D-glucosamine + 24 UDP  (cytoplasm)
   Genes: OUQ_RS03225

18. isoheptadecanoyl-lipoteichoic acid synthesis (n=24), linked, N-acetylglucosamine substituted, EC 2.7.8.-
   Isoheptadecanoyllipoteichoic acid (n=24), linked, unsubstituted + 24 UDP-N-acetyl-alpha-D-glucosamine(2-) ⇌ 24 H+ + Isoheptadecanoyllipoteichoic acid (n=24), linked, N-acetyl-D-glucosamine + 24 UDP  (cytoplasm)
   Genes: OUQ_RS03225

19. UDP-N-acetylenolpyruvoylglucosamine reductase, EC 1.1.1.158
   H+ + NADPH + UDP-N-acetyl-3-O-(1-carboxyvinyl)-D-glucosamine → NADP+ + UDP-N-acetylmuramate  (cytoplasm)
   Genes: WP_000890991.1 or OUQ_RS10070

20. UDP-N-acetylmuramoyl-L-alanine synthetase, EC 6.3.2.8
   L-alanine + ATP + UDP-N-acetylmuramate → ADP + H+ + phosphate + UDP-N-acetylmuramoyl-L-alanine  (cytoplasm)
   Genes: OUQ_RS06715 or WP_000897578.1

21. UDP-N-acetylmuramoyl-L-alanyl-D-glutamate synthetase, EC 6.3.2.9
   ATP + D-Glutamate + UDP-N-acetylmuramoyl-L-alanine → ADP + H+ + phosphate + UDP-N-acetylmuramoyl-L-alanyl-D-glutamate  (cytoplasm)
   Genes: WP_000703445.1 or OUQ_RS06100

22. UDP-N-acetylmuramoyl-L-alanyl-D-glutamate:L-lysine ligase
   ATP + L-lysine + UDP-N-acetylmuramoyl-L-alanyl-D-glutamate ⇌ ADP + H+ + phosphate + UDP-N-acetylmuramoyl-L-alanyl-alpha-D-glutamyl-L-lysine  (cytoplasm)
   Genes: OUQ_RS07100 or WP_000816594.1

23. UDP-N-acetylmuramoyl-L-alanyl-D-glutamyl-meso-2,6-diaminopimelate synthetase, EC 6.3.2.13
   meso-2,6-Diaminoheptanedioate + ATP + UDP-N-acetylmuramoyl-L-alanyl-D-glutamate → ADP + H+ + phosphate + UDP-N-acetylmuramoyl-L-alanyl-D-gamma-glutamyl-meso-2,6-diaminopimelate  (cytoplasm)
   Genes: OUQ_RS02695

24. UDP-N-acetylmuramoyl-L-alanyl-D-glutamyl-meso-2,6-diaminopimeloyl-D-alanyl-D-alanine synthetase, EC 6.3.2.15
   D-Alanyl-D-alanine + ATP + UDP-N-acetylmuramoyl-L-alanyl-D-gamma-glutamyl-meso-2,6-diaminopimelate → ADP + H+ + phosphate + UDP-N-acetylmuramoyl-L-alanyl-D-glutamyl-meso-2,6-diaminopimeloyl-D-alanyl-D-alanine  (cytoplasm)

25. phospho-N-acetylmuramoyl-pentapeptide-transferase (meso-2,6-diaminopimelate), EC 2.7.8.13
   Undecaprenyl phosphate + UDP-N-acetylmuramoyl-L-alanyl-D-glutamyl-meso-2,6-diaminopimeloyl-D-alanyl-D-alanine → Undecaprenyl-diphospho-N-acetylmuramoyl-L-alanyl-D-glutamyl-meso-2,6-diaminopimeloyl-D-alanyl-D-alanine + UMP  (cytoplasm)
   Genes: OUQ_RS06095 or WP_000967100.1

26. UDP-N-acetylglucosamine-N-acetylmuramyl-(pentapeptide)pyrophosphoryl-undecaprenol N-acetylglucosamine transferase, EC 2.4.1.227
   UDP-N-acetyl-alpha-D-glucosamine(2-) + Undecaprenyl-diphospho-N-acetylmuramoyl-L-alanyl-D-glutamyl-meso-2,6-diaminopimeloyl-D-alanyl-D-alanine → H+ + Undecaprenyl-diphospho-N-acetylmuramoyl-(N-acetylglucosamine)-L-ala-D-glu-meso-2,6-diaminopimeloyl-D-ala-D-ala + UDP  (cytoplasm)
   Genes: OUQ_RS08625 or WP_000666611.1

27. glutamine synthetase (uaagmda), EC 6.3.1.2
   ATP + Ammonium + Undecaprenyl-diphospho-N-acetylmuramoyl-(N-acetylglucosamine)-L-ala-D-glu-meso-2,6-diaminopimeloyl-D-ala-D-ala → ADP + H+ + phosphate + Undecaprenyl-diphospho-N-acetylmuramoyl-(N-acetylglucosamine)-L-alanyl-D-glutaminyl-meso-2,6-diaminopimeloyl-D-alanyl-D-alanine  (cytoplasm)
   Genes: OUQ_RS06175

28. Peptidoglycan subunit synthesis
   Peptidoglycan polymer (n-1 subunits) + H+ + Undecaprenyl-diphospho-N-acetylmuramoyl-(N-acetylglucosamine)-L-ala-D-glu-meso-2,6-diaminopimeloyl-D-ala-D-ala → Peptidoglycan polymer (n subunits) + CO2 + Undecaprenyl diphosphate  (cytoplasm)
   Genes: OUQ_RS06590

29. undecaprenyl-diphosphatase, EC 3.6.1.27
   H2O + Undecaprenyl diphosphate → H+ + phosphate + Undecaprenyl phosphate  (cytoplasm)

30. UDP-N-acetylglucosamine:undecaprenylphosphate N-acetylglucosamine -1-phosphate transferase, EC 2.7.8.33
   UDP-N-acetyl-alpha-D-glucosamine(2-) + Undecaprenyl phosphate → UMP + Undecaprenyl diphospho N-acetyl-glucosamine  (cytoplasm)
   Genes: OUQ_RS03225

31. phospho-N-acetylmuramoyl-pentapeptide-transferase (gamma-glutamate), EC 2.7.8.13
   UDP-N-acetylmuramoyl-L-alanyl-gamma-D-glutamyl-L-lysyl-D-alanyl-D-alanine + Undecaprenyl phosphate → Undecaprenyl-diphospho-N-acetylmuramoyl-L-alanyl-gamma-D-glutamyl-L-lysyl-D-alanyl-D-alanine + UMP  (cytoplasm)
   Genes: WP_000967100.1 or OUQ_RS06095

32. UDP-N-acetylglucosamine-N-acetylmuramyl-(pentapeptide)pyrophosphoryl-undecaprenol N-acetylglucosamine transferase, EC 2.4.1.227
   Undecaprenyl-diphospho-N-acetylmuramoyl-L-alanyl-gamma-D-glutamyl-L-lysyl-D-alanyl-D-alanine + UDP-N-acetyl-alpha-D-glucosamine(2-) → H+ + Undecaprenyl-diphospho-N-acetylmuramoyl-(N-acetylglucosamine)-L-alanyl-gamma-D-glutamyl-L-lysyl-D-alanyl-D-alanine + UDP  (cytoplasm)
   Genes: WP_000666611.1 or OUQ_RS08625

33. glutamine synthetase (uaaGgla), EC 6.3.1.2
   ATP + Ammonium + Undecaprenyl-diphospho-N-acetylmuramoyl-(N-acetylglucosamine)-L-alanyl-gamma-D-glutamyl-L-lysyl-D-alanyl-D-alanine → ADP + H+ + phosphate + Undecaprenyl-diphospho-N-acetylmuramoyl-(N-acetylglucosamine)-L-alanyl-D-isoglutaminyl-L-lysyl-D-alanyl-D-alanine  (cytoplasm)
   Genes: OUQ_RS06175

34. Undecaprenyl diphosphate synthase, EC 2.5.1.31
   Farnesyl diphosphate + 8 Isopentenyl diphosphate → 8 Diphosphate + Undecaprenyl diphosphate  (cytoplasm)
   Genes: OUQ_RS09165

35. URFGTT, EC 2.1.1.-
   2-Octaprenyl-6-methoxy-1,4-benzoquinone + S-Adenosyl-L-methionine → 2-Octaprenyl-3-methyl-6-methoxy-1,4-benzoquinone + S-Adenosyl-L-homocysteine + H+  (cytoplasm)
   Genes: 1145117.3.59_13.peg

Genes: OUQ_RS03225, OUQ_RS07100, WP_000816594.1, WP_000967100.1, OUQ_RS06095, WP_000893921.1, OUQ_RS08395, 1145117.3.547_5_4.peg, OUQ_RS06175, WP_001915843.1, OUQ_RS02620, OUQ_RS04250, OUQ_RS06590, 1145117.3.1470_3.peg, 1145117.3.246_3.peg, OUQ_RS02695, WP_000666611.1, OUQ_RS08625, WP_000703445.1, OUQ_RS06100, OUQ_RS06715, WP_000897578.1, WP_000890991.1, OUQ_RS10070, OUQ_RS09165, 1145117.3.59_13.peg